# Fatty acid metabolism - Pedobacter sp. FW305-3-2-15-E-R2A2
KEGG pathway pedf01212
Organism: Pedobacter sp. FW305-3-2-15-E-R2A2 (Prokaryotes > Bacteria > Bacteroidota > Pedobacter)
The steps and any description are KEGG's general ones. This genome's genes are matched to them by orthology.
Only part of this genome's gene assignments is listed here.
Class: Pathway map

## Reactions
- Acetyl-[acyl-carrier protein] + Malonyl-[acyl-carrier protein] => Acetoacetyl-[acp]. Acetyl-[acyl-carrier protein] + Malonyl-[acyl-carrier protein] <=> Acetoacetyl-[acp] + CO2 + Acyl-carrier protein (R04355, EC 2.3.1.179). Catalysed by 3-oxoacyl-[acyl-carrier-protein] synthase II: fabF (AAFF35_10805), fabF (AAFF35_29875).
- Butyryl-[acp] + Malonyl-[acyl-carrier protein] => 3-Oxohexanoyl-[acp]. Butyryl-[acp] + Malonyl-[acyl-carrier protein] <=> 3-Oxohexanoyl-[acp] + CO2 + Acyl-carrier protein (R04952, EC 2.3.1.179). Catalysed by 3-oxoacyl-[acyl-carrier-protein] synthase II: fabF.
- Hexanoyl-[acp] + Malonyl-[acyl-carrier protein] => 3-Oxooctanoyl-[acp]. Hexanoyl-[acp] + Malonyl-[acyl-carrier protein] <=> 3-Oxooctanoyl-[acp] + CO2 + Acyl-carrier protein (R04957, EC 2.3.1.179). Catalysed by 3-oxoacyl-[acyl-carrier-protein] synthase II: fabF.
- Octanoyl-[acp] + Malonyl-[acyl-carrier protein] => 3-Oxodecanoyl-[acp]. Octanoyl-[acp] + Malonyl-[acyl-carrier protein] <=> 3-Oxodecanoyl-[acp] + CO2 + Acyl-carrier protein (R04960, EC 2.3.1.179). Catalysed by 3-oxoacyl-[acyl-carrier-protein] synthase II: fabF.
- Decanoyl-[acp] + Malonyl-[acyl-carrier protein] => 3-Oxododecanoyl-[acp]. Decanoyl-[acp] + Malonyl-[acyl-carrier protein] <=> 3-Oxododecanoyl-[acp] + CO2 + Acyl-carrier protein (R04963, EC 2.3.1.179). Catalysed by 3-oxoacyl-[acyl-carrier-protein] synthase II: fabF.
- Dodecanoyl-[acyl-carrier protein] + Malonyl-[acyl-carrier protein] => 3-Oxotetradecanoyl-[acp]. Dodecanoyl-[acyl-carrier protein] + Malonyl-[acyl-carrier protein] <=> 3-Oxotetradecanoyl-[acp] + CO2 + Acyl-carrier protein (R04726, EC 2.3.1.179). Catalysed by 3-oxoacyl-[acyl-carrier-protein] synthase II: fabF.
- Tetradecanoyl-[acp] + Malonyl-[acyl-carrier protein] => 3-Oxohexadecanoyl-[acp]. Tetradecanoyl-[acp] + Malonyl-[acyl-carrier protein] <=> 3-Oxohexadecanoyl-[acp] + CO2 + Acyl-carrier protein (R04968, EC 2.3.1.179). Catalysed by 3-oxoacyl-[acyl-carrier-protein] synthase II: fabF.
- 3-Oxohexanoyl-CoA <=> Butanoyl-CoA + Acetyl-CoA. Acetyl-CoA + Butanoyl-CoA <=> CoA + 3-Oxohexanoyl-CoA (R01177, EC 2.3.1.9). Catalysed by acetyl-CoA C-acetyltransferase: AAFF35_07980.
- Acetoacetyl-CoA <=> Acetyl-CoA. 2 Acetyl-CoA <=> CoA + Acetoacetyl-CoA (R00238, EC 2.3.1.9). Catalysed by acetyl-CoA C-acetyltransferase: AAFF35_07980.
- Acetyl-CoA => Malonyl-CoA. ATP + Acetyl-CoA + HCO3- <=> ADP + Orthophosphate + Malonyl-CoA (R00742, EC 6.4.1.2). Catalysed by acetyl-CoA carboxylase, biotin carboxylase subunit: accC (AAFF35_00540); acetyl-CoA carboxylase carboxyl transferase subunit beta: accD (AAFF35_22355).
- Hexadecanoyl-[acp] => 3-Oxostearoyl-[acp]. Hexadecanoyl-[acp] + Malonyl-[acyl-carrier protein] <=> 3-Oxostearoyl-[acp] + Acyl-carrier protein + CO2 (R07762, EC 2.3.1.179). Catalysed by 3-oxoacyl-[acyl-carrier-protein] synthase II: fabF.
